AGORA2 Fusobacterium nucleatum subsp animalis D11: Cell wall biosynthesis
Organism: Fusobacterium nucleatum subsp animalis D11
20 reactions and 18 genes.

- Ethanolamine => Acetaldehyde + Ammonium in the cytosol. Ethanolamine ammonia-lyase (EC 4.3.1.7), encoded by 556264.3.peg.1172 and 556264.3.peg.1173.
- Acetyl-CoA + D-Glucosamine 1-phosphate => N-Acetyl-D-glucosamine 1-phosphate + Coenzyme A + proton in the cytosol. glucosamine-1-phosphate N-acetyltransferase (EC 2.3.1.157), encoded by 556264.3.1806_5_4.peg.
- Glycerol 3-phosphate + fa6coa,Iso-C16:0 CoA Isohexadecanoyl-CoA <=> 1-hexadecanoyl-sn-glycerol 3-phosphate + Coenzyme A in the cytosol. Hexadecanoyl(palmitoyl)-glycerol-3-phosphate O-acyltransferase, encoded by 556264.3.peg.361 and 556264.3.peg.601.
- D-Glucosamine 1-phosphate <=> D-Glucosamine 6-phosphate in the cytosol. phosphoglucosamine mutase (EC 5.4.2.10), encoded by 556264.3.1702_3.peg or 556264.3.458_3.peg.
- Glycerol 3-phosphate + Stearoyl-CoA (n-C18:0CoA) => 1-octadecanoyl-sn-glycerol 3-phosphate + Coenzyme A in the cytosol. Stearoyl-glycerol-3-phosphate O-acyltransferase, encoded by 556264.3.peg.361 and 556264.3.peg.601.
- Glycerol 3-phosphate + Tetradecanoyl-CoA (n-C14:0CoA) <=> 1-tetradecanoyl-sn-glycerol 3-phosphate + Coenzyme A in the cytosol. Tetradecanoyl-CoA(myristoyl)-glycerol-3-phosphate O-acyltransferase, encoded by 556264.3.peg.361 and 556264.3.peg.601.
- dTDP-4-dehydro-6-deoxy-alpha-D-glucose(2-) => dTDP-4-dehydro-6-deoxy-L-mannose(2-) in the cytosol. DTDP-4-Dehydrorhamnose 3, 5-Epimerase (EC 5.1.3.13), encoded by 556264.3.peg.2231.
- proton + Nicotinamide adenine dinucleotide phosphate - reduced + UDP-N-acetyl-3-O-(1-carboxyvinyl)-D-glucosamine => Nicotinamide adenine dinucleotide phosphate + UDP-N-acetylmuramate in the cytosol. UDP-N-acetylenolpyruvoylglucosamine reductase (EC 1.1.1.158), encoded by 556264.3.peg.1062.
- L-alanine + ATP + UDP-N-acetylmuramate => ADP + proton + hydrogenphosphate + UDP-N-acetylmuramoyl-L-alanine in the cytosol. UDP-N-acetylmuramoyl-L-alanine synthetase (EC 6.3.2.8), encoded by 556264.3.peg.1063.
- ATP + D-Glutamate + UDP-N-acetylmuramoyl-L-alanine => ADP + proton + hydrogenphosphate + UDP-N-acetylmuramoyl-L-alanyl-D-glutamate in the cytosol. UDP-N-acetylmuramoyl-L-alanyl-D-glutamate synthetase (EC 6.3.2.9), encoded by 556264.3.peg.1065.
- meso-2,6-Diaminoheptanedioate + ATP + UDP-N-acetylmuramoyl-L-alanyl-D-glutamate => ADP + proton + hydrogenphosphate + UDP-N-acetylmuramoyl-L-alanyl-D-gamma-glutamyl-meso-2,6-diaminopimelate in the cytosol. UDP-N-acetylmuramoyl-L-alanyl-D-glutamyl-meso-2,6-diaminopimelate synthetase (EC 6.3.2.13), encoded by 556264.3.peg.1512.
- D-Alanyl-D-alanine + ATP + UDP-N-acetylmuramoyl-L-alanyl-D-gamma-glutamyl-meso-2,6-diaminopimelate => ADP + proton + hydrogenphosphate + UDP-N-acetylmuramoyl-L-alanyl-D-glutamyl-meso-2,6-diaminopimeloyl-D-alanyl-D-alanine in the cytosol. UDP-N-acetylmuramoyl-L-alanyl-D-glutamyl-meso-2,6-diaminopimeloyl-D-alanyl-D-alanine synthetase (EC 6.3.2.15), encoded by 556264.3.peg.1067.
- Undecaprenyl phosphate + UDP-N-acetylmuramoyl-L-alanyl-D-glutamyl-meso-2,6-diaminopimeloyl-D-alanyl-D-alanine => Undecaprenyl-diphospho-N-acetylmuramoyl-L-alanyl-D-glutamyl-meso-2,6-diaminopimeloyl-D-alanyl-D-alanine + UMP in the cytosol. phospho-N-acetylmuramoyl-pentapeptide-transferase (meso-2,6-diaminopimelate) (EC 2.7.8.13), encoded by 556264.3.peg.1066.
- UDP-N-acetyl-alpha-D-glucosamine(2-) + Undecaprenyl-diphospho-N-acetylmuramoyl-L-alanyl-D-glutamyl-meso-2,6-diaminopimeloyl-D-alanyl-D-alanine => proton + Undecaprenyl-diphospho-N-acetylmuramoyl-(N-acetylglucosamine)-L-ala-D-glu-meso-2,6-diaminopimeloyl-D-ala-D-ala + UDP in the cytosol. UDP-N-acetylglucosamine-N-acetylmuramyl-(pentapeptide)pyrophosphoryl-undecaprenol N-acetylglucosamine transferase (EC 2.4.1.227), encoded by 556264.3.peg.1064.
- Peptidoglycan polymer (n-1 subunits) + proton + Undecaprenyl-diphospho-N-acetylmuramoyl-(N-acetylglucosamine)-L-ala-D-glu-meso-2,6-diaminopimeloyl-D-ala-D-ala => Peptidoglycan polymer (n subunits) + Carbon dioxide + Undecaprenyl diphosphate in the cytosol. Peptidoglycan subunit synthesis, encoded by 556264.3.peg.349.
- Water + Undecaprenyl diphosphate => proton + hydrogenphosphate + Undecaprenyl phosphate in the cytosol. undecaprenyl-diphosphatase (EC 3.6.1.27), encoded by 556264.3.peg.2232.
- UDP-N-acetylmuramoyl-L-alanyl-gamma-D-glutamyl-L-lysyl-D-alanyl-D-alanine + Undecaprenyl phosphate => Undecaprenyl-diphospho-N-acetylmuramoyl-L-alanyl-gamma-D-glutamyl-L-lysyl-D-alanyl-D-alanine + UMP in the cytosol. phospho-N-acetylmuramoyl-pentapeptide-transferase (gamma-glutamate) (EC 2.7.8.13), encoded by 556264.3.peg.1066.
- Undecaprenyl-diphospho-N-acetylmuramoyl-L-alanyl-gamma-D-glutamyl-L-lysyl-D-alanyl-D-alanine + UDP-N-acetyl-alpha-D-glucosamine(2-) => proton + Undecaprenyl-diphospho-N-acetylmuramoyl-(N-acetylglucosamine)-L-alanyl-gamma-D-glutamyl-L-lysyl-D-alanyl-D-alanine + UDP in the cytosol. UDP-N-acetylglucosamine-N-acetylmuramyl-(pentapeptide)pyrophosphoryl-undecaprenol N-acetylglucosamine transferase (EC 2.4.1.227), encoded by 556264.3.peg.1064.
- Farnesyl diphosphate + 8 Isopentenyl diphosphate => 8 Diphosphate + Undecaprenyl diphosphate in the cytosol. Undecaprenyl diphosphate synthase (EC 2.5.1.31), no gene assigned.
- 2-Octaprenyl-6-methoxy-1,4-benzoquinone + S-Adenosyl-L-methionine => 2-Octaprenyl-3-methyl-6-methoxy-1,4-benzoquinone + S-Adenosyl-L-homocysteine + proton in the cytosol. URFGTT (EC 2.1.1.-), encoded by 556264.3.1015_13.peg.